AGORA2 Staphylococcus aureus subsp aureus 103564: Pyrimidine synthesis
Organism: Staphylococcus aureus subsp aureus 103564
23 reactions and 14 genes.

1. Carbamoyl-Phosphate Synthase (Glutamine-Hydrolysing) (CBPS), EC 6.3.5.5
   2 ATP + L-glutamine + Water + Bicarbonate -> 2 ADP + Carbamoyl phosphate + L-glutamate + 2 proton + hydrogenphosphate  (cytosol)
   Genes: 1137130.3.727_4.peg or 1137130.3.728_1.peg

2. aspartate carbamoyltransferase (ASPCT), EC 2.1.3.2
   L-aspartate + Carbamoyl phosphate -> N-Carbamoyl-L-aspartate + proton + hydrogenphosphate  (cytosol)
   Genes: 1137130.3.725_5.peg

3. Dihydroorotase (DHORTS), EC 3.5.2.3
   (S)-dihydroorotate + Water <-> N-Carbamoyl-L-aspartate + proton  (cytosol)
   Genes: 1137130.3.726_6.peg

4. CTP Synthase (Glutamine) (CTPS2), EC 6.3.4.2
   ATP + L-glutamine + Water + UTP -> ADP + CTP + L-glutamate + 2 proton + hydrogenphosphate  (cytosol)
   Genes: 1137130.3.942_19.peg

5. dihydoorotic acid dehydrogenase (quinone8) (DHORD2), EC 1.3.5.2
   (S)-dihydroorotate + Ubiquinone-8 -> Orotate + Ubiquinol-8  (cytosol)
   Genes: 1137130.3.219_7.peg

6. Orotidine-5-phosphate pyrophosphate phosphoribosyltransferase (OROTPT), EC 2.4.2.10
   Orotate + 5-Phospho-alpha-D-ribose 1-diphosphate -> Orotidine 5-phosphate + Diphosphate  (cytosol)
   Genes: 1137130.3.730_13.peg

7. Orotidine-5-Phosphate Decarboxylase (OMPDC), EC 4.1.1.23
   proton + Orotidine 5-phosphate -> Carbon dioxide + UMP  (cytosol)
   Genes: 1137130.3.729_14.peg

8. dihydroorotic acid (menaquinone-8) (DHORD5), EC 1.3.5.2
   (S)-dihydroorotate + Menaquinone 8 -> Menaquinol 8 + Orotate  (cytosol)
   Genes: 1137130.3.219_7.peg

9. Uridine Kinase (ATP:Uridine) (URIK1), EC 2.7.1.213, 2.7.1.48
   ATP + Uridine -> ADP + proton + UMP  (cytosol)
   Genes: S103564_RS14135

10. cytidine kinase (dCTP:Cytidine) (URIK10), EC 2.7.1.48
   Cytidine + dCTP -> CMP + dCDP + proton  (cytosol)
   Genes: S103564_RS14135

11. cytidine kinase (dUTP:Cytidine) (URIK11), EC 2.7.1.48
   Cytidine + dUTP -> CMP + dUDP + proton  (cytosol)
   Genes: S103564_RS14135

12. cytidine kinase (dATP:Cytidine) (URIK12), EC 2.7.1.48
   Cytidine + dATP -> CMP + dADP + proton  (cytosol)
   Genes: S103564_RS14135

13. cytidine kinase (dGTP:Cytidine) (URIK13), EC 2.7.1.48
   Cytidine + dGTP -> CMP + dGDP + proton  (cytosol)
   Genes: S103564_RS14135

14. cytidine kinase (dTTP:Cytidine) (URIK14), EC 2.7.1.48
   Cytidine + dTTP -> CMP + dTDP + proton  (cytosol)
   Genes: S103564_RS14135

15. uridine kinase (GTP:Uridine) (URIK2), EC 2.7.1.48
   GTP + Uridine -> GDP + proton + UMP  (cytosol)
   Genes: S103564_RS14135

16. uridine kinase (ITP:Uridine) (URIK3), EC 2.7.1.48
   ITP(3-) + Uridine -> proton + IDP(3-) + UMP  (cytosol)
   Genes: S103564_RS14135

17. uridine kinase (UTP:Uridine) (URIK4), EC 2.7.1.48
   Uridine + UTP -> proton + UDP + UMP  (cytosol)
   Genes: S103564_RS14135

18. uridine kinase (dCTP:Uridine) (URIK5), EC 2.7.1.48
   dCTP + Uridine -> dCDP + proton + UMP  (cytosol)
   Genes: S103564_RS14135

19. uridine kinase (dUTP:Uridine) (URIK6), EC 2.7.1.48
   dUTP + Uridine -> dUDP + proton + UMP  (cytosol)
   Genes: S103564_RS14135

20. uridine kinase (dATP:Uridine) (URIK7), EC 2.7.1.48
   dATP + Uridine -> dADP + proton + UMP  (cytosol)
   Genes: S103564_RS14135

21. uridine kinase (dGTP:Uridine) (URIK8), EC 2.7.1.48
   dGTP + Uridine -> dGDP + proton + UMP  (cytosol)
   Genes: S103564_RS14135

22. uridine kinase (dTTP:Uridine) (URIK9), EC 2.7.1.48
   dTTP + Uridine -> dTDP + proton + UMP  (cytosol)
   Genes: S103564_RS14135

23. yUMP synthetase (YUMPS), EC 4.2.1.70
   alpha-D-Ribose 5-phosphate + uracil <-> Water + Pseudouridine 5-phosphate  (cytosol)
   Genes: (S103564_RS11710 and S103564_RS08240) or (S103564_RS04290 and unknown genes and S103564_RS07870 and unknown gene and S103564_RS07690)